One subsystem of Gut microbiome atlas model msp_0221, a genome-scale metabolic model of Acidaminococcus intestini (metagenomic species pangenome msp_0221): 20 reactions.
The model file names no subsystems; reactions are grouped by the subsystem or pathway that their identifiers have in BiGG, VMH, KEGG or MetaCyc, so a group may be only a fragment of its pathway.

1. ATP:oxaloacetate carboxy-lyase (transphosphorylating), EC 4.1.1.49
   ATP + Oxaloacetate + H+ → ADP + CO2 + Phosphoenolpyruvate  (cytosol)

2. ATP:pyruvate O2-phosphotransferase, EC 2.7.1.40
   ADP + Phosphoenolpyruvate → ATP + Pyruvate  (cytosol)

3. pyruvate:thiamin diphosphate acetaldehydetransferase, EC 1.2.4.1, 2.2.1.6, 4.1.1.1
   Pyruvate + TPP + H+ → CO2 + 2-Hydroxyethyl-ThPP  (cytosol)

4. (S)-Lactate:NAD+ oxidoreductase, EC 1.1.1.27
   NADH + Pyruvate + H+ → NAD + L-Lactate  (cytosol)

5. pyruvate:ferredoxin 2-oxidoreductase (CoA-acetylating), EC 1.2.7.1
   CoA + Pyruvate + 2 Oxidizedferredoxin → CO2 + Acetyl-CoA + 2 H+ + 2 Reducedferredoxin  (cytosol)

6. 2-Phospho-D-glycerate hydro-lyase, EC 4.2.1.11
   2-Phospho-D-glycerate ⇌ H2O + Phosphoenolpyruvate  (cytosol)

7. Ethanol:NADP+ oxidoreductase, EC 1.1.1.2, 1.1.1.71
   NADP + Ethanol ⇌ NADPH + H+ + Acetaldehyde  (cytosol)

8. Acetaldehyde:NAD+ oxidoreductase, EC 1.2.1.3, 1.2.1.5
   H2O + NAD + Acetaldehyde → NADH + Acetate + 2 H+  (cytosol)

9. Ethanol:NAD+ oxidoreductase, EC 1.1.1.1, 1.1.1.71
   NAD + Ethanol ⇌ NADH + H+ + Acetaldehyde  (cytosol)

10. alpha-D-Glucose 1-phosphate 1,6-phosphomutase, EC 5.4.2.2, 5.4.2.5
   Glucose-1-phosphate ⇌ D-glucose-6-phosphate  (cytosol)

11. alpha-D-Glucose 6-phosphate ketol-isomerase, EC 5.1.3.15, 5.3.1.9
   D-glucose-6-phosphate ⇌ beta-D-Glucose 6-phosphate  (cytosol)

12. beta-D-Glucose 6-phosphate ketol-isomerase, EC 5.3.1.9
   beta-D-Glucose 6-phosphate ⇌ D-fructose-6-phosphate  (cytosol)

13. D-Glyceraldehyde-3-phosphate ketol-isomerase, EC 5.3.1.1
   Glyceraldehyde3-phosphate ⇌ Glycerone-phosphate  (cytosol)

14. D-Glyceraldehyde-3-phosphate:NAD+ oxidoreductase(phosphorylating), EC 1.2.1.12, 1.2.1.13, 1.2.1.59
   NAD + Phosphate + Glyceraldehyde3-phosphate ⇌ NADH + 1,3-Bisphospho-D-glycerate  (cytosol)

15. ATP:3-phospho-D-glycerate 1-phosphotransferase, EC 2.7.2.3
   ADP + 1,3-Bisphospho-D-glycerate → ATP + H+ + 3-Phosphoglycerate  (cytosol)

16. 2-Phospho-D-glycerate 2,3-phosphomutase, EC 5.4.2.1, 5.4.2.4
   2-Phospho-D-glycerate ⇌ 3-Phosphoglycerate  (cytosol)

17. ATP:D-glucose 6-phosphotransferase, EC 2.7.1.1, 2.7.1.2
   ATP + beta-D-Glucose → ADP + beta-D-Glucose 6-phosphate  (cytosol)

18. Protein-N(pai)-phosphohistidine:sugar N(pai)-phosphotransferase, EC 2.7.1.69
   D-Glucose + H+ + Protein N-pros-phosphohistidine → D-glucose-6-phosphate + Protein histidine  (cytosol)

19. Protein-N(pai)-phosphohistidine:sugar N(pai)-phosphotransferase, EC 2.7.1.69
   H+ + Salicin + Protein N-pros-phosphohistidine → Salicin-6P + Protein histidine  (cytosol)

20. Protein-N(pai)-phosphohistidine:sugar N(pai)-phosphotransferase, EC 2.7.1.69
   H+ + Ursin + Protein N-pros-phosphohistidine → Arbutin-6P + Protein histidine  (cytosol)

Subsystem: Glycolysis / Gluconeogenesis